Nicotinate and nicotinamide metabolism in Legionella fallonii LLAP-10
Subsystem of KBase model GCF_000953135.1, a genome-scale metabolic model of Legionella fallonii LLAP-10. It holds 12 reactions and 12 genes.
The model file names no subsystems; reactions are grouped by the subsystem or pathway that their identifiers have in BiGG, VMH, KEGG or MetaCyc, so a group may be only a fragment of its pathway.

1. N-Ribosylnicotinamide:orthophosphate ribosyltransferase (rxn01646_c0), EC 2.4.2.1
   Phosphate + N-Ribosylnicotinamide <=> H+ + Nicotinamide + Ribose 1-phosphate  (cytosol)
   Genes: LFA_RS06185
   KEGG R02294

2. Nicotinamide amidohydrolase (rxn00938_c0), EC 3.5.1.19, 3.5.1.4
   H2O + Nicotinamide => NH3 + Niacin  (cytosol)
   Genes: LFA_RS08225
   KEGG R01268

3. Nicotinate D-ribonucleoside:orthophosphate ribosyltransferase (rxn01647_c0), EC 2.4.2.1
   Phosphate + Nicotinate D-ribonucleoside <=> H+ + Niacin + Ribose 1-phosphate  (cytosol)
   Genes: LFA_RS06185
   KEGG R02295

4. Nicotinate D-ribonucleotide:diphosphate phosphoribosyltransferase (rxn01265_c0), EC 2.4.2.11
   PPi + Nicotinate ribonucleotide <=> PRPP + Niacin  (cytosol)
   Genes: LFA_RS08230
   KEGG R01724

5. Nicotinate-nucleotide:pyrophosphate phosphoribosyltransferase (carboxylating) (rxn02402_c0), EC 2.4.2.19
   H+ + PRPP + Quinolinate => CO2 + PPi + Nicotinate ribonucleotide  (cytosol)
   Genes: LFA_RS03750
   KEGG R03348

6. ATP:nicotinamide-nucleotide adenylyltransferase (rxn02155_c0), EC 2.7.7.1, 2.7.7.18
   ATP + Nicotinate ribonucleotide <=> PPi + Deamido-NAD  (cytosol)
   Genes: LFA_RS05700
   KEGG R03005

7. Deamido-NAD+:L-glutamine amido-ligase (AMP-forming) (rxn00190_c0), EC 6.3.5.1
   H2O + ATP + L-Glutamine + Deamido-NAD => NAD + PPi + AMP + L-Glutamate + 2 H+  (cytosol)
   Genes: LFA_RS09495
   KEGG R00257

8. deamido-NAD+:ammonia ligase (AMP-forming) (rxn00138_c0), EC 6.3.1.5, 6.3.5.1
   ATP + NH3 + Deamido-NAD => NAD + PPi + AMP + 2 H+  (cytosol)
   Genes: LFA_RS09495
   KEGG R00189

9. NADPH:NAD+ oxidoreductase (B-specific) (rxn00083_c0), EC 1.6.1.1, 1.6.1.2, 1.6.1.3
   NAD + NADPH <=> NADH + NADP  (cytosol)
   Genes: (LFA_RS04180 and LFA_RS04185) or LFA_RS04175
   KEGG R00112

10. ATP:NAD+ 2'-phosphotransferase (rxn00077_c0), EC 2.7.1.23
   ATP + NAD <=> NADP + ADP + H+  (cytosol)
   Genes: LFA_RS16315
   KEGG R00104

11. L-aspartate:oxygen oxidoreductase (rxn00338_c0), EC 1.4.3.16
   O2 + L-Aspartate => H2O2 + H+ + Iminoaspartate  (cytosol)
   Genes: LFA_RS03725
   KEGG R00481

12. glycerone phosphate:iminosuccinate alkyltransferase (cyclizing) (rxn02988_c0), EC 2.5.1.72
   Glycerone-phosphate + Iminoaspartate => 2 H2O + Phosphate + Quinolinate  (cytosol)
   Genes: LFA_RS03720
   KEGG R04292